One subsystem of Nitrobacter_winogradskyi_Nb-255_SEED_model (yw595/SEED), a genome-scale metabolic model of Nitrobacter winogradskyi: 11 reactions and 8 genes.

1. S-Adenosyl-L-methionine:uroporphyrin-III C-methyltransferase, EC 4.99.1.4
   2 H+ + Siroheme <-> Sirohydrochlorin + Fe2+  (cytosol)
   Genes: peg.2842

2. S-Adenosyl-L-methionine:uroporphyrin-III C-methyltransferase, EC 1.3.1.76
   NAD + Precorrin 2 <-> NADH + H+ + Sirohydrochlorin  (cytosol)
   Genes: peg.2842

3. Protoporphyrin ferro-lyase, EC 4.99.1.1
   Protoporphyrin + Fe2+ <-> Heme + 2 H+  (cytosol)
   Genes: peg.409

4. Uroporphyrinogen I carboxy-lyase, EC 4.1.1.37
   4 H+ + UroporphyrinogenI <-> 4 CO2 + CoproporphyrinogenI  (cytosol)
   Genes: peg.544

5. Succinyl-CoA:glycine C-succinyl-transferase(decarboxylating), EC 2.3.1.37
   Glycine + H+ + Succinyl-CoA -> CoA + CO2 + 5-Aminolevulinate  (cytosol)
   Genes: peg.712

6. 5-Aminolevulinate hydro-lyase(adding 5-aminolevulinate and, EC 4.2.1.24
   2 5-Aminolevulinate -> 2 H2O + H+ + Porphobilinogen  (cytosol)
   Genes: peg.1111

7. Porphobilinogen ammonia-lyase (polymerizing), EC 4.3.1.8
   H2O + 4 Porphobilinogen -> 4 NH3 + Hydroxymethylbilane  (cytosol)
   Genes: peg.162

8. Hydroxymethylbilane hydro-lyase(cyclizing), EC 4.2.1.75
   Hydroxymethylbilane <-> H2O + UroporphyrinogenIII  (cytosol)
   Genes: peg.163

9. Uroporphyrinogen-III carboxy-lyase, EC 4.1.1.37
   4 H+ + UroporphyrinogenIII <-> 4 CO2 + CoproporphyrinogenIII  (cytosol)
   Genes: peg.544

10. Coproporphyrinogen:oxygen oxidoreductase(decarboxylating), EC 1.3.3.3
   O2 + 2 H+ + CoproporphyrinogenIII <-> 2 H2O + 2 CO2 + ProtoporphyrinogenIX  (cytosol)
   Genes: peg.2583

11. S-Adenosyl-L-methionine:uroporphyrin-III C-methyltransferase, EC 2.1.1.107
   2 S-Adenosyl-L-methionine + UroporphyrinogenIII <-> 2 S-Adenosyl-homocysteine + 2 H+ + Precorrin 2  (cytosol)
   Genes: peg.2842

Genes: peg.1111, peg.2842, peg.163, peg.544, peg.162, peg.2583, peg.712, peg.409

Subsystem: Heme and Siroheme Biosynthesis